Lactobacillus plantarum strain Nizo2258 (Tjmoutinho/Lactobacillus): Arginine and proline metabolism
Organism: Lactiplantibacillus plantarum
21 reactions and 18 genes.
The model file names no subsystems; reactions are grouped by the subsystem or pathway that their identifiers have in BiGG, VMH, KEGG or MetaCyc, so a group may be only a fragment of its pathway.

1. Creatinine iminohydrolase (rxn02090_c), EC 3.5.4.1, 3.5.4.21
   H2O + H+ + Creatinine <=> NH3 + N-Methylhydantoin  (cytosol)
   Genes: 1590_._233_._peg_._1854

2. 1-Pyrroline-4-hydroxy-2-carboxylate aminohydrolase (decyclizing) (rxn01635_c), EC 3.5.4.22
   NH3 + 2,5-Dioxopentanoate => H2O + H+ + 1-Pyrroline-4-hydroxy-2-carboxylate  (cytosol)
   Genes: 1590_._233_._peg_._1856

3. gamma-glutamyl-gamma aminobutyric acid dehydrogenase (rxn05127_c), EC 1.2.1.-
   H2O + NADP + gamma-glutamyl-gamma-butyraldehyde => NADPH + 2 H+ + gamma-Glutamyl-GABA  (cytosol)
   Genes: 1590_._233_._peg_._5

4. N2-Acetyl-L-ornithine:2-oxoglutarate aminotransferase (rxn01637_c), EC 2.6.1.11
   2-Oxoglutarate + N-Acetylornithine <=> L-Glutamate + 2-Acetamido-5-oxopentanoate  (cytosol)
   Genes: 1590_._233_._peg_._441

5. ATP:L-glutamate 5-phosphotransferase (rxn00179_c), EC 2.7.2.11
   ATP + L-Glutamate <=> ADP + L-Glutamyl 5-phosphate  (cytosol)
   Genes: 1590_._233_._peg_._2547

6. L-glutamate-5-semialdehyde:NADP+ 5-oxidoreductase (phosphorylating) (rxn02373_c), EC 1.2.1.41
   NADPH + H+ + L-Glutamyl 5-phosphate => NADP + Phosphate + L-Glutamate5-semialdehyde  (cytosol)
   Genes: 1590_._233_._peg_._2546

7. L-glutamate 5-semialdehyde dehydratase (spontaneous) (rxn02374_c)
   L-Glutamate5-semialdehyde => H2O + H+ + 1-Pyrroline-5-carboxylate  (cytosol)

8. L-Proline:NADP+ 5-oxidoreductase (rxn00931_c), EC 1.5.1.2
   NADP + L-Proline <=> NADPH + 2 H+ + 1-Pyrroline-5-carboxylate  (cytosol)
   Genes: 1590_._233_._peg_._1456

9. L-Proline:NAD+ 5-oxidoreductase (rxn00929_c), EC 1.5.1.2
   NAD + L-Proline <=> NADH + 2 H+ + 1-Pyrroline-5-carboxylate  (cytosol)
   Genes: 1590_._233_._peg_._1456

10. Acetyl-CoA:L-glutamate N-acetyltransferase (rxn00192_c), EC 2.3.1.1
   Acetyl-CoA + L-Glutamate => CoA + H+ + N-Acetyl-L-glutamate  (cytosol)
   Genes: 1590_._233_._peg_._443

11. N2-Acetyl-L-ornithine:L-glutamate N-acetyltransferase (rxn01636_c), EC 2.3.1.35
   L-Glutamate + N-Acetylornithine <=> Ornithine + N-Acetyl-L-glutamate  (cytosol)
   Genes: 1590_._233_._peg_._443

12. L-ornithine carboxy-lyase (putrescine-forming) (rxn00470_c), EC 4.1.1.17
   Ornithine + H+ => CO2 + Putrescine  (cytosol)
   Genes: 1590_._233_._peg_._1633

13. L-Arginine:4-aminobutanoate amidinotransferase (rxn01461_c), EC 2.1.4.1
   L-Arginine + GABA <=> Ornithine + 4-Guanidinobutanoate  (cytosol)
   Genes: 1590_._233_._peg_._2028

14. Carbamoyl-phosphate:L-ornithine carbamoyltransferase (rxn01019_c), EC 2.1.3.3
   Ornithine + Carbamoylphosphate => Phosphate + H+ + Citrulline  (cytosol)
   Genes: 1590_._233_._peg_._440

15. ATP:N-acetyl-L-glutamate 5-phosphotransferase (rxn01917_c), EC 2.7.2.8
   ATP + N-Acetyl-L-glutamate <=> ADP + n-acetylglutamyl-phosphate  (cytosol)
   Genes: 1590_._233_._peg_._442 or 1590_._233_._peg_._442

16. N-acetyl-L-glutamate-5-semialdehyde:NADP+ 5-oxidoreductase (phosphrylating) (rxn02465_c), EC 1.2.1.38
   NADPH + H+ + n-acetylglutamyl-phosphate => NADP + Phosphate + 2-Acetamido-5-oxopentanoate  (cytosol)
   Genes: 1590_._233_._peg_._444

17. 4-Guanidinobutanamide amidohydrolase (rxn02275_c), EC 3.5.1.4
   H2O + 4-Guanidinobutanamide => NH3 + 4-Guanidinobutanoate  (cytosol)
   Genes: 1590_._233_._peg_._1947

18. carbamoyl-phosphate:N2-acetyl-L-ornithine carbamoyltransferase (rxn05012_c), EC 2.1.3.9
   Carbamoylphosphate + N-Acetylornithine => Phosphate + H+ + N-Acetyl-L-citrulline  (cytosol)
   Genes: 1590_._233_._peg_._2027 or 1590_._233_._peg_._328 or 1590_._233_._peg_._329

19. 4-Aminobutyraldehyde:NAD+ oxidoreductase (rxn01459_c), EC 1.2.1.3
   H2O + NADP + 4-Aminobutanal => NADPH + 2 H+ + GABA  (cytosol)
   Genes: 1590_._233_._peg_._2521

20. 4-aminobutanal:NAD+ 1-oxidoreductase (rxn01851_c), EC 1.2.1.-, 1.2.1.19, 1.2.1.3
   H2O + NAD + 4-Aminobutanal => NADH + 2 H+ + GABA  (cytosol)
   Genes: 1590_._233_._peg_._2521 or 1590_._233_._peg_._5

21. rxn05126 (rxn05126_c), EC 1.2.1.-
   H2O + NAD + gamma-glutamyl-gamma-butyraldehyde => NADH + 2 H+ + gamma-Glutamyl-GABA  (cytosol)
   Genes: 1590_._233_._peg_._5

Genes: 1590_._233_._peg_._2547, 1590_._233_._peg_._443, 1590_._233_._peg_._1854, 1590_._233_._peg_._1633, 1590_._233_._peg_._1856, 1590_._233_._peg_._5, 1590_._233_._peg_._441, 1590_._233_._peg_._1947, 1590_._233_._peg_._442, 1590_._233_._peg_._1456, 1590_._233_._peg_._2027, 1590_._233_._peg_._328, 1590_._233_._peg_._329, 1590_._233_._peg_._2028, 1590_._233_._peg_._2521, 1590_._233_._peg_._2546, 1590_._233_._peg_._444, 1590_._233_._peg_._440